Transport, Inner Membrane in an organism or community that the file does not name (part 1 of 2)
Subsystem of SRR9219923.asm1 (Gibbons-Lab/2021_microbiome_course_data), a genome-scale metabolic model of an organism or community that the file does not name. It holds 175 reactions and 113 genes.
The model file names no subsystems; reactions are grouped by the subsystem or pathway that their identifiers have in BiGG, VMH, KEGG or MetaCyc, so a group may be only a fragment of its pathway.

1. 1,2 diacylglycerol transport via flipping (periplasm to cytoplasm, n-C14:0) (12DGR140tipp)
   1,2-Diacyl-sn-glycerol (ditetradecanoyl, n-C14:0) [periplasm] → 1,2-Diacyl-sn-glycerol (ditetradecanoyl, n-C14:0) [cytosol]
   MetaNetX MNXR94676

2. 1,2 diacylglycerol transport via flipping (periplasm to cytoplasm, n-C14:1) (12DGR141tipp)
   1,2-Diacyl-sn-glycerol (ditetradec-7-enoyl, n-C14:1) [periplasm] → 1,2-Diacyl-sn-glycerol (ditetradec-7-enoyl, n-C14:1) [cytosol]
   MetaNetX MNXR94677

3. 1,2 diacylglycerol transport via flipping (periplasm to cytoplasm, n-C16:0) (12DGR160tipp)
   1,2-Diacyl-sn-glycerol (dihexadecanoyl, n-C16:0) [periplasm] → 1,2-Diacyl-sn-glycerol (dihexadecanoyl, n-C16:0) [cytosol]
   MetaNetX MNXR94678

4. 1,2 diacylglycerol transport via flipping (periplasm to cytoplasm, n-C16:1) (12DGR161tipp)
   1,2-Diacyl-sn-glycerol (dihexadec-9-enoyl, n-C16:1) [periplasm] → 1,2-Diacyl-sn-glycerol (dihexadec-9-enoyl, n-C16:1) [cytosol]
   MetaNetX MNXR94679

5. 1,2 diacylglycerol transport via flipping (periplasm to cytoplasm, n-C18:0) (12DGR180tipp)
   1,2-Diacyl-sn-glycerol (dioctadecanoyl, n-C18:0) [periplasm] → 1,2-Diacyl-sn-glycerol (dioctadecanoyl, n-C18:0) [cytosol]
   MetaNetX MNXR94680

6. 1,2 diacylglycerol transport via flipping (periplasm to cytoplasm, n-C18:1) (12DGR181tipp)
   1,2-Diacyl-sn-glycerol (dioctadec-11-enoyl, n-C18:1) [periplasm] → 1,2-Diacyl-sn-glycerol (dioctadec-11-enoyl, n-C18:1) [cytosol]
   MetaNetX MNXR94681

7. 2 5 diketo D gluconate transport via proton symport  reversible  periplasm (25DKGLCNt2rpp)
   2,5-diketo-D-gluconate [periplasm] + H+ [periplasm] → 2,5-diketo-D-gluconate [cytosol] + H+ [cytosol]

8. 2-Acyl-sn-glycero-3-phosphatidate (n-C12:0) transporter via facilitated diffusion (periplasm) (2AGPA120tipp)
   2-dodecanoyl-sn-glycerol 3-phosphate [periplasm] → 2-dodecanoyl-sn-glycerol 3-phosphate [cytosol]
   MetaNetX MNXR94743

9. 2-Acyl-sn-glycero-3-phosphatidate (n-C16:1) transporter via facilitated diffusion (periplasm) (2AGPA161tipp)
   2-hexadec-9-enoyl-sn-glycerol 3-phosphate [periplasm] → 2-hexadec-9-enoyl-sn-glycerol 3-phosphate [cytosol]
   MetaNetX MNXR94747

10. 2-Acyl-sn-glycero-3-phosphoethanolamine (n-C12:0) transporter via facilitated diffusion (periplasm) (2AGPE120tipp)
   2-Acyl-sn-glycero-3-phosphoethanolamine (n-C12:0) [periplasm] → 2-Acyl-sn-glycero-3-phosphoethanolamine (n-C12:0) [cytosol]
   MetaNetX MNXR94750

11. 2-Acyl-sn-glycero-3-phosphoethanolamine (n-C14:0) transporter via facilitated diffusion (periplasm) (2AGPE140tipp)
   2-Acyl-sn-glycero-3-phosphoethanolamine (n-C14:0) [periplasm] → 2-Acyl-sn-glycero-3-phosphoethanolamine (n-C14:0) [cytosol]
   MetaNetX MNXR94751

12. 2-Acyl-sn-glycero-3-phosphoethanolamine (n-C14:1) transporter via facilitated diffusion (periplasm) (2AGPE141tipp)
   2-Acyl-sn-glycero-3-phosphoethanolamine (n-C14:1) [periplasm] → 2-Acyl-sn-glycero-3-phosphoethanolamine (n-C14:1) [cytosol]
   MetaNetX MNXR94752

13. 2-Acyl-sn-glycero-3-phosphoethanolamine (n-C16:0) transporter via facilitated diffusion (periplasm) (2AGPE160tipp)
   2-Acyl-sn-glycero-3-phosphoethanolamine (n-C16:0) [periplasm] → 2-Acyl-sn-glycero-3-phosphoethanolamine (n-C16:0) [cytosol]
   MetaNetX MNXR94753

14. 2-Acyl-sn-glycero-3-phosphoethanolamine (n-C16:1) transporter via facilitated diffusion (periplasm) (2AGPE161tipp)
   2-Acyl-sn-glycero-3-phosphoethanolamine (n-C16:1) [periplasm] → 2-Acyl-sn-glycero-3-phosphoethanolamine (n-C16:1) [cytosol]
   MetaNetX MNXR94754

15. 2-Acyl-sn-glycero-3-phosphoethanolamine (n-C18:0) transporter via facilitated diffusion (periplasm) (2AGPE180tipp)
   2-Acyl-sn-glycero-3-phosphoethanolamine (n-C18:0) [periplasm] → 2-Acyl-sn-glycero-3-phosphoethanolamine (n-C18:0) [cytosol]
   MetaNetX MNXR94755

16. 2-Acyl-sn-glycero-3-phosphoethanolamine (n-C18:1) transporter via facilitated diffusion (periplasm) (2AGPE181tipp)
   2-Acyl-sn-glycero-3-phosphoethanolamine (n-C18:1) [periplasm] → 2-Acyl-sn-glycero-3-phosphoethanolamine (n-C18:1) [cytosol]
   MetaNetX MNXR94756

17. 2-Acyl-sn-glycero-3-phosphoglycerol (n-C16:1) transporter via facilitated diffusion (periplasm) (2AGPG161tipp)
   2-Acyl-sn-glycero-3-phosphoglycerol (n-C16:1) [periplasm] → 2-Acyl-sn-glycero-3-phosphoglycerol (n-C16:1) [cytosol]
   MetaNetX MNXR94768

18. H+/Isovalerate symport (periplasm) (3MBt2pp)
   3-Methylbutanoic acid [periplasm] + H+ [periplasm] → 3-Methylbutanoic acid [cytosol] + H+ [cytosol]
   Genes: k141_389_13
   MetaNetX MNXR94916

19. 5-Dehydro-D-gluconate transport via proton symport, reversible (periplasm) (5DGLCNt2rpp)
   5-Dehydro-D-gluconate [periplasm] + H+ [periplasm] → 5-Dehydro-D-gluconate [cytosol] + H+ [cytosol]
   Genes: k141_41_23
   Rhea 28819, 28820; MetaNetX MNXR95066

20. N-Acetyl-D-glucosamine transport via PEP:Pyr PTS  (periplasm) (ACGAptspp)
   N-Acetyl-D-glucosamine [periplasm] + Phosphoenolpyruvate [cytosol] → N-Acetyl-D-glucosamine 6-phosphate [cytosol] + Pyruvate [cytosol]
   Genes: k141_295_76 or k141_87_71 or (k141_295_76 and k141_87_71)
   MetaNetX MNXR95253

21. Acetate reversible transport via proton symport (periplasm) (ACt2rpp)
   Acetate [periplasm] + H+ [periplasm] → Acetate [cytosol] + H+ [cytosol]
   Genes: k141_389_13
   MetaNetX MNXR95429

22. Na+/Acetate symport (periplasm) (ACt4pp)
   Acetate [periplasm] + Sodium [periplasm] → Acetate [cytosol] + Sodium [cytosol]
   Genes: k141_389_13
   MetaNetX MNXR95430

23. Acetate transport in via proton symport (ACt5pp)
   Acetate [periplasm] + 2 H+ [periplasm] → Acetate [cytosol] + 2 H+ [cytosol]
   Genes: k141_293_26

24. Adenine transport via proton symport (reversible) (periplasm) (ADEt2rpp)
   Adenine [periplasm] + H+ [periplasm] → Adenine [cytosol] + H+ [cytosol]
   Genes: k141_13_3 or k141_353_3
   Rhea 28719, 28720; MetaNetX MNXR95446

25. AEP transport via ABC system periplasm (AEPabcpp)
   2-Aminoethylphosphonate [periplasm] + ATP [cytosol] + H2O [cytosol] → 2-Aminoethylphosphonate [cytosol] + ADP [cytosol] + H+ [cytosol] + Phosphate [cytosol]
   Genes: k141_101_21 or k141_336_61
   Rhea 32775, 32776; MetaNetX MNXR95498

26. D-alanyl-D-alanine (DalaDala) transport via ABC system (periplasm) (ALAALAabcpp)
   D-Alanyl-D-alanine [periplasm] + ATP [cytosol] + H2O [cytosol] → ADP [cytosol] + D-Alanyl-D-alanine [cytosol] + H+ [cytosol] + Phosphate [cytosol]
   Genes: (k141_284_14 and k141_375_132 and k141_375_133) or (k141_284_14 and k141_375_131 and k141_375_132 and k141_375_133) or (k141_284_15 and k141_375_131 and k141_375_132 and k141_375_133) or (k141_375_131 and k141_375_132 and k141_375_133 and k141_375_134) or (k141_375_130 and k141_375_131 and k141_375_132 and k141_375_133 and k141_375_134)
   MetaNetX MNXR95677

27. L-alanine transport via ABC system (periplasm) (ALAabcpp)
   L-Alanine [periplasm] + ATP [cytosol] + H2O [cytosol] → ADP [cytosol] + L-Alanine [cytosol] + H+ [cytosol] + Phosphate [cytosol]
   Genes: (k141_143_49 and k141_143_50 and k141_143_51) or (k141_143_48 and k141_143_49 and k141_143_50 and k141_143_51)
   MetaNetX MNXR95703

28. L-alanine transport in via sodium symport (periplasm) (ALAt4pp)
   L-Alanine [periplasm] + Sodium [periplasm] → L-Alanine [cytosol] + Sodium [cytosol]
   Genes: k141_226_5
   Rhea 29283, 29284; MetaNetX MNXR95692

29. D-allose transport via ABC system (periplasm) (ALLabcpp)
   D-Allose [periplasm] + ATP [cytosol] + H2O [cytosol] → ADP [cytosol] + D-Allose [cytosol] + H+ [cytosol] + Phosphate [cytosol]
   Genes: k141_226_15 and k141_375_26
   MetaNetX MNXR95775

30. Arbutin transport via PEP:Pyr PTS (periplasm) (ARBTptspp)
   Arbutin [periplasm] + Phosphoenolpyruvate [cytosol] → Arbutin 6-phosphate [cytosol] + Pyruvate [cytosol]
   Genes: k141_295_76 or (k141_22_15 and k141_295_76) or (k141_247_45 and k141_295_76)
   Rhea 34943, 34944; MetaNetX MNXR95932

31. L-arabinose transport via ABC system (periplasm) (ARBabcpp), EC 3.6.3.17
   L-Arabinose [periplasm] + ATP [cytosol] + H2O [cytosol] → ADP [cytosol] + L-Arabinose [cytosol] + H+ [cytosol] + Phosphate [cytosol]
   Genes: (k141_121_35 and k141_375_18) or (k141_226_14 and k141_375_19)
   MetaNetX MNXR95935

32. L-arginine transport via ABC system (periplasm) (ARGabcpp), EC 3.6.3.21
   L-Arginine [periplasm] + ATP [cytosol] + H2O [cytosol] → ADP [cytosol] + L-Arginine [cytosol] + H+ [cytosol] + Phosphate [cytosol]
   Genes: k141_36_17 or k141_88_5 or (k141_143_10 and k141_143_9) or (k141_143_8 and k141_36_17) or (k141_143_9 and k141_88_7) or (k141_22_11 and k141_36_17) or (k141_22_11 and k141_88_5) or (k141_36_18 and k141_88_6) or (k141_12_9 and k141_36_18 and k141_88_6) or (k141_235_6 and k141_36_18 and k141_88_6)
   Rhea 29879, 29880; MetaNetX MNXR95952

33. L-aspartate transport via ABC system (periplasm) (ASPabcpp), EC 3.6.3.21
   L-Aspartate [periplasm] + ATP [cytosol] + H2O [cytosol] → ADP [cytosol] + L-Aspartate [cytosol] + H+ [cytosol] + Phosphate [cytosol]
   Genes: k141_143_9 or (k141_143_10 and k141_143_9) or (k141_143_9 and k141_88_7) or (k141_143_10 and k141_143_9 and k141_36_17)
   Rhea 29039, 29040; MetaNetX MNXR96103

34. L-aspartate uptake via facillitated diffusion (ASPtpp)
   L-Aspartate [periplasm] ⇌ L-Aspartate [cytosol]

35. Aspartate transport via proton symport (2 H) (periplasm) (ASPt2_2pp)
   L-Aspartate [periplasm] + 2 H+ [periplasm] → L-Aspartate [cytosol] + 2 H+ [cytosol]
   Genes: k141_293_26
   Rhea 29287, 29288; MetaNetX MNXR96104

36. Butyrate transport via proton symport, reversible (periplasm) (BUTt2rpp)
   Butyrate (n-C4:0) [periplasm] + H+ [periplasm] → Butyrate (n-C4:0) [cytosol] + H+ [cytosol]
   Genes: k141_389_13
   MetaNetX MNXR96353

37. Butyrate transport via sodium symport (periplasm) (BUTt4pp)
   Butyrate (n-C4:0) [periplasm] + Sodium [periplasm] → Butyrate (n-C4:0) [cytosol] + Sodium [cytosol]
   Genes: k141_389_13
   MetaNetX MNXR96354

38. Benzyl alcohol transport in via proton symport (periplasm) (BZALCt2pp)
   Benzyl alcohol [periplasm] + H+ [periplasm] → Benzyl alcohol [cytosol] + H+ [cytosol]
   MetaNetX MNXR96360

39. Calcium transport via ABC system (periplasm) (CA2abcpp), EC 3.6.3.8
   ATP [cytosol] + Calcium [periplasm] + H2O [cytosol] → ADP [cytosol] + Calcium [cytosol] + H+ [cytosol] + Phosphate [cytosol]
   Genes: k141_82_16
   Rhea 18105, 18106; MetaNetX MNXR96434

40. Lysine/Cadaverine antiporter (periplasm) (CADVtpp)
   1,5-Diaminopentane [cytosol] + H+ [periplasm] + L-Lysine [periplasm] → 1,5-Diaminopentane [periplasm] + H+ [cytosol] + L-Lysine [cytosol]
   MetaNetX MNXR96445

41. Cadmium (Cd+2) transport out via proton antiport (periplasm) (CD2t4pp)
   Cadmium [cytosol] + H+ [periplasm] + Potassium [periplasm] → Cadmium [periplasm] + H+ [cytosol] + Potassium [cytosol]
   Genes: k141_297_12
   MetaNetX MNXR96498

42. Cellobiose transport via PEPPyr PTS (CELBpts)
   Cellobiose [extracellular space] + Phosphoenolpyruvate [cytosol] → 6-Phospho-beta-D-glucosyl-(1,4)-D-glucose [cytosol] + Pyruvate [cytosol]
   Genes: k141_295_76 or (k141_22_18 and k141_295_76) or (k141_252_42 and k141_295_76) or (k141_22_16 and k141_22_17 and k141_295_76) or (k141_22_17 and k141_252_42 and k141_295_76) or (k141_22_16 and k141_22_17 and k141_252_42 and k141_295_76) or (k141_22_17 and k141_22_18 and k141_252_42 and k141_295_76)
   MetaNetX MNXR96586

43. L-Cysteinylglycine (Cys-Gly) transport via ABC system (periplasm) (CGLYabcpp)
   ATP [cytosol] + Cys Gly [periplasm] + H2O [cytosol] → ADP [cytosol] + Cys Gly [cytosol] + H+ [cytosol] + Phosphate [cytosol]
   Genes: (k141_375_131 and k141_375_132 and k141_375_133 and k141_375_134) or (k141_375_130 and k141_375_131 and k141_375_132 and k141_375_133 and k141_375_134)
   MetaNetX MNXR96656

44. Chitobiose transport via PEP:Pyr PTS (periplasm) (CHTBSptspp)
   N,N'-diacetylchitobiose [periplasm] + Phosphoenolpyruvate [cytosol] → Diacetylchitobiose-6-phosphate [cytosol] + Pyruvate [cytosol]
   Genes: k141_295_76 or (k141_22_16 and k141_22_17 and k141_295_76)
   MetaNetX MNXR138170

45. CO2 transporter via diffusion (periplasm) (CO2tpp)
   CO2 [periplasm] ⇌ CO2 [cytosol]
   Genes: none (spontaneous)
   MetaNetX MNXR96810

46. Cobalt transport out via proton antiporter (periplasm) (COBALTt4pp)
   Co2+ [cytosol] + H+ [periplasm] + Potassium [periplasm] → Co2+ [periplasm] + H+ [cytosol] + Potassium [cytosol]
   Genes: k141_297_12
   MetaNetX MNXR96822

47. Copper transport via ABC system (periplasm) (CUabcpp), EC 3.6.3.4
   ATP [cytosol] + Copper [periplasm] + H2O [cytosol] → ADP [cytosol] + Copper [cytosol] + H+ [cytosol] + Phosphate [cytosol]
   Genes: k141_260_22 or k141_266_12
   Rhea 10376, 10377; MetaNetX MNXR96952

48. Co transport via diffusion (periplasm to cytosol) (Cotpp)
   Carbon monoxide [periplasm] ⇌ Carbon monoxide [cytosol]
   Genes: none (spontaneous)
   MetaNetX MNXR96863

49. D-alanine transport via ABC peptide transporter (DALAabcpp)
   D-Alanine [periplasm] + ATP [cytosol] + H2O [cytosol] → ADP [cytosol] + D-Alanine [cytosol] + H+ [cytosol] + Phosphate [cytosol]
   Genes: k141_143_48 and k141_143_49 and k141_143_50 and k141_143_51

50. D-arabinose transport via ABC system (periplasm) (DARBabcpp)
   D Arabinose [periplasm] + ATP [cytosol] + H2O [cytosol] → ADP [cytosol] + D Arabinose [cytosol] + H+ [cytosol] + Phosphate [cytosol]
   Genes: k141_121_35 and k141_375_18
   MetaNetX MNXR95934

51. D-xylonate reversible tranposrt (periplasm) (DXYLONtpp)
   D-Xylonate [periplasm] ⇌ D-Xylonate [cytosol]

52. 1-deoxy-d-xyluose transport (DXYLUDtpp)
   1-deoxy-D-xylulose [periplasm] + H+ [periplasm] → 1-deoxy-D-xylulose [cytosol] + H+ [cytosol]
   MetaNetX MNXR97834

53. Fatty-acid--CoA ligase (butanoate transport via vectoral Co-A coupling) (FACOAL40t2pp)
   ATP [cytosol] + Butyrate (n-C4:0) [periplasm] + Coenzyme A [cytosol] + H+ [periplasm] → AMP [cytosol] + Butanoyl-CoA [cytosol] + H+ [cytosol] + Diphosphate [cytosol]
   Genes: k141_225_3
   MetaNetX MNXR99201

54. Fatty-acid--CoA ligase (isovalerate transport via vectoral Co-A coupling) (FACOAL50It2pp)
   3-Methylbutanoic acid [periplasm] + ATP [cytosol] + Coenzyme A [cytosol] + H+ [periplasm] → AMP [cytosol] + H+ [cytosol] + Isovaleryl-CoA [cytosol] + Diphosphate [cytosol]
   Genes: k141_225_3
   MetaNetX MNXR99202

55. Iron (III) transport via ABC system (GTP) (periplasm) (FE3Gabcpp)
   Iron (Fe3+) [periplasm] + GTP [cytosol] + H2O [cytosol] → Iron (Fe3+) [cytosol] + GDP [cytosol] + H+ [cytosol] + Phosphate [cytosol]
   Genes: k141_212_21
   MetaNetX MNXR99513

56. Enterochelin transport2 via ABC system periplasm (FEENTER2tpp)
   ATP [cytosol] + Enterochelin [cytosol] + H2O [cytosol] → ADP [cytosol] + Enterochelin [periplasm] + H+ [cytosol] + Phosphate [cytosol]
   Genes: k141_262_32
   MetaNetX MNXR99542

57. Fructose transport via PEP:Pyr PTS (f6p generating) (periplasm) (FRUpts2pp)
   D-Fructose [periplasm] + Phosphoenolpyruvate [cytosol] → D-Fructose 6-phosphate [cytosol] + Pyruvate [cytosol]
   Genes: k141_295_76
   MetaNetX MNXR99662

58. D-fructose transport via PEP:Pyr PTS (periplasm) (FRUptspp)
   D-Fructose [periplasm] + Phosphoenolpyruvate [cytosol] → D-Fructose 1-phosphate [cytosol] + Pyruvate [cytosol]
   Genes: k141_265_7 or (k141_265_7 and k141_295_76) or (k141_265_6 and k141_265_7 and k141_295_76)
   MetaNetX MNXR99661

59. Fumarate transport via proton symport (2 H) (periplasm) (FUMt2_2pp)
   Fumarate [periplasm] + 2 H+ [periplasm] → Fumarate [cytosol] + 2 H+ [cytosol]
   Genes: k141_293_26
   Rhea 29331, 29332; MetaNetX MNXR99711

60. Sn-glycerol-3-phosphocholine transport via ABC system (periplasm) (G3PCabcpp)
   ATP [cytosol] + Sn-Glycero-3-phosphocholine [periplasm] + H2O [cytosol] → ADP [cytosol] + Sn-Glycero-3-phosphocholine [cytosol] + H+ [cytosol] + Phosphate [cytosol]
   Genes: (k141_143_73 and k141_328_3 and k141_336_63) or (k141_154_19 and k141_328_3 and k141_336_63) or (k141_328_3 and k141_336_63 and k141_98_14)
   MetaNetX MNXR99873

61. Sn-glycerol-3-phosphoglycerol transport via ABC system (periplasm) (G3PGabcpp)
   ATP [cytosol] + Glycerophosphoglycerol [periplasm] + H2O [cytosol] → ADP [cytosol] + Glycerophosphoglycerol [cytosol] + H+ [cytosol] + Phosphate [cytosol]
   Genes: (k141_143_73 and k141_328_3 and k141_336_63) or (k141_154_19 and k141_328_3 and k141_336_63) or (k141_328_3 and k141_336_63 and k141_98_14)
   MetaNetX MNXR99885

62. Sn-glycerol-3-phosphoethanolamine transport via ABC system (periplasm) (G3PIabcpp)
   ATP [cytosol] + Sn-Glycero-3-phospho-1-inositol [periplasm] + H2O [cytosol] → ADP [cytosol] + Sn-Glycero-3-phospho-1-inositol [cytosol] + H+ [cytosol] + Phosphate [cytosol]
   Genes: (k141_143_73 and k141_328_3 and k141_336_63) or (k141_154_19 and k141_328_3 and k141_336_63) or (k141_328_3 and k141_336_63 and k141_98_14)
   MetaNetX MNXR99887

63. Sn-glycerol-3-phosphoserine transport via ABC system (periplasm) (G3PSabcpp)
   ATP [cytosol] + Glycerophosphoserine [periplasm] + H2O [cytosol] → ADP [cytosol] + Glycerophosphoserine [cytosol] + H+ [cytosol] + Phosphate [cytosol]
   Genes: (k141_143_73 and k141_328_3 and k141_336_63) or (k141_154_19 and k141_328_3 and k141_336_63) or (k141_328_3 and k141_336_63 and k141_98_14)
   MetaNetX MNXR99892

64. D-galactose transport via ABC system (periplasm) (GALabcpp), EC 3.6.3.17
   ATP [cytosol] + D-Galactose [periplasm] + H2O [cytosol] → ADP [cytosol] + D-Galactose [cytosol] + H+ [cytosol] + Phosphate [cytosol]
   Genes: (k141_121_22 and k141_121_35) or (k141_121_35 and k141_226_14) or (k141_375_49 and k141_375_51 and k141_375_52) or (k141_375_49 and k141_375_50 and k141_375_51 and k141_375_52)
   MetaNetX MNXR100023

65. D-gluconate transport via proton symport, reversible (periplasm) (GLCNt2rpp)
   D-Gluconate [periplasm] + H+ [periplasm] → D-Gluconate [cytosol] + H+ [cytosol]
   Genes: k141_41_23
   Rhea 28831, 28832; MetaNetX MNXR100209

66. D-glucuronate transport via proton symport, reversible (periplasm) (GLCURt2rpp)
   D-Glucuronate [periplasm] + H+ [periplasm] → D-Glucuronate [cytosol] + H+ [cytosol]
   Genes: k141_349_5
   Rhea 28955, 28956; MetaNetX MNXR100234

67. D-glucose transport via ABC system (periplasm) (GLCabcpp), EC 3.6.3.17
   ATP [cytosol] + D-Glucose [periplasm] + H2O [cytosol] → ADP [cytosol] + D-Glucose [cytosol] + H+ [cytosol] + Phosphate [cytosol]
   Genes: (k141_121_22 and k141_121_35) or (k141_121_35 and k141_226_14) or (k141_285_19 and k141_334_16 and k141_336_63)
   MetaNetX MNXR100236

68. D-glucose transport via PEP:Pyr PTS (periplasm) (GLCptspp)
   D-Glucose [periplasm] + Phosphoenolpyruvate [cytosol] → D-Glucose 6-phosphate [cytosol] + Pyruvate [cytosol]
   Genes: k141_295_76 or k141_87_71 or (k141_295_76 and k141_87_71)
   MetaNetX MNXR100237

69. L-glutamine transport via ABC system (periplasm) (GLNabcpp), EC 3.6.3.21
   ATP [cytosol] + L-Glutamine [periplasm] + H2O [cytosol] → ADP [cytosol] + L-Glutamine [cytosol] + H+ [cytosol] + Phosphate [cytosol]
   Genes: (k141_143_10 and k141_143_8) or (k141_143_10 and k141_143_9)
   Rhea 29895, 29896; MetaNetX MNXR100258

70. L-glutamate transport via ABC system (periplasm) (GLUabcpp), EC 3.6.3.21
   ATP [cytosol] + L-Glutamate [periplasm] + H2O [cytosol] → ADP [cytosol] + L-Glutamate [cytosol] + H+ [cytosol] + Phosphate [cytosol]
   Genes: k141_143_9 or (k141_143_10 and k141_143_9) or (k141_143_9 and k141_88_7) or (k141_143_10 and k141_143_9 and k141_36_17)
   Rhea 29035, 29036; MetaNetX MNXR100299

71. L-glutamate transport via proton symport, reversible (periplasm) (GLUt2rpp)
   L-Glutamate [periplasm] + H+ [periplasm] → L-Glutamate [cytosol] + H+ [cytosol]
   Genes: k141_349_5
   MetaNetX MNXR100300

72. Na+/glutamate symport (periplasm) (GLUt4pp)
   L-Glutamate [periplasm] + Sodium [periplasm] → L-Glutamate [cytosol] + Sodium [cytosol]
   Genes: k141_349_5
   Rhea 29031, 29032; MetaNetX MNXR100285

73. Sn-Glycerol 2-phosphate transport via ABC system (periplasm) (GLYC2Pabcpp)
   ATP [cytosol] + Glycerol 2-phosphate [periplasm] + H2O [cytosol] → ADP [cytosol] + Glycerol 2-phosphate [cytosol] + H+ [cytosol] + Phosphate [cytosol]
   Genes: k141_328_3 and k141_336_63 and k141_98_14
   Rhea 34759, 34760; MetaNetX MNXR100318

74. Sn-Glycerol 3-phosphate transport via ABC system (periplasm) (GLYC3Pabcpp), EC 3.6.3.20
   ATP [cytosol] + Glycerol 3-phosphate [periplasm] + H2O [cytosol] → ADP [cytosol] + Glycerol 3-phosphate [cytosol] + H+ [cytosol] + Phosphate [cytosol]
   Genes: (k141_143_73 and k141_328_3 and k141_336_63) or (k141_154_19 and k141_328_3 and k141_336_63) or (k141_328_3 and k141_336_63 and k141_98_14)
   Rhea 21668, 21669; MetaNetX MNXR100320

75. Glycerol transport via channel (periplasm) (GLYCtpp)
   Glycerol [cytosol] ⇌ Glycerol [periplasm]
   Genes: none (spontaneous)
   Rhea 29675, 29676; MetaNetX MNXR100343

76. Guanine transport in via proton symport (periplasm) (GUAt2pp)
   Guanine [periplasm] + H+ [periplasm] → Guanine [cytosol] + H+ [cytosol]
   Genes: k141_13_3 or k141_262_34 or k141_353_3
   MetaNetX MNXR100466

77. Guanine transport via diffusion (periplasm) (GUAtpp)
   Guanine [periplasm] ⇌ Guanine [cytosol]
   Genes: k141_13_3 or k141_262_34
   MetaNetX MNXR100465

78. H2O transport via diffusion (periplasm) (H2Otpp)
   H2O [periplasm] ⇌ H2O [cytosol]
   Genes: none (spontaneous)
   Rhea 29667, 29668; MetaNetX MNXR98641

79. Hydrogen transport diffusion (periplasm) (H2tpp)
   Hydrogen [periplasm] ⇌ Hydrogen [cytosol]
   Genes: (k141_13_38 and k141_212_35) (can also be spontaneous)
   MetaNetX MNXR100495

80. Mercury  Hg2  transport via diffusion  periplasm to cytoplasm (HG2tppi)
   Mercury charged 2 [periplasm] → Mercury charged 2 [cytosol]

81. H+/K+ gastric/non-gastric P-ATPase and ABC ATPase (periplasm) (HKtpp), EC 3.6.3.10, 3.6.3.12
   ATP [cytosol] + H2O [cytosol] + Potassium [periplasm] → ADP [cytosol] + H+ [periplasm] + Potassium [cytosol] + Phosphate [cytosol]
   Genes: k141_212_17
   Rhea 16777, 16778; MetaNetX MNXR100657

82. Hypoxanthine transport in via proton symport (periplasm) (HXANt2pp)
   H+ [periplasm] + Hypoxanthine [periplasm] → H+ [cytosol] + Hypoxanthine [cytosol]
   Genes: k141_13_3
   MetaNetX MNXR100748

83. Hypoxanthine transport (periplasm) (HYXNtpp)
   Hypoxanthine [periplasm] ⇌ Hypoxanthine [cytosol]
   Genes: k141_13_3
   MetaNetX MNXR100749

84. L-isoleucine transport via ABC system (periplasm) (ILEabcpp)
   ATP [cytosol] + H2O [cytosol] + L-Isoleucine [periplasm] → ADP [cytosol] + H+ [cytosol] + L-Isoleucine [cytosol] + Phosphate [cytosol]
   Genes: (k141_143_9 and k141_88_7) or (k141_143_49 and k141_143_50 and k141_143_51) or (k141_143_48 and k141_143_49 and k141_143_50 and k141_143_51)
   Rhea 29819, 29820; MetaNetX MNXR100821

85. L-leucine transport via ABC system (periplasm) (LEUabcpp)
   ATP [cytosol] + H2O [cytosol] + L-Leucine [periplasm] → ADP [cytosol] + H+ [cytosol] + L-Leucine [cytosol] + Phosphate [cytosol]
   Genes: (k141_143_9 and k141_88_7) or (k141_143_49 and k141_143_50 and k141_143_51) or (k141_143_48 and k141_143_49 and k141_143_50 and k141_143_51)
   Rhea 29807, 29808; MetaNetX MNXR101054

86. D-Malate transport via proton symport (2 H) (periplasm) (MALDt2_2pp)
   2 H+ [periplasm] + D-Malate [periplasm] → 2 H+ [cytosol] + D-Malate [cytosol]
   Genes: k141_293_26
   Rhea 28715, 28716; MetaNetX MNXR101340

87. Maltohexaose transport via ABC system (periplasm) (MALTHXabcpp)
   ATP [cytosol] + H2O [cytosol] + Maltohexaose [periplasm] → ADP [cytosol] + H+ [cytosol] + Maltohexaose [cytosol] + Phosphate [cytosol]
   Genes: (k141_154_18 and k141_154_19 and k141_336_63) or (k141_154_19 and k141_215_12 and k141_336_63)
   MetaNetX MNXR101353

88. Maltose transport via ABC system (periplasm) (MALTabcpp), EC 3.6.3.19
   ATP [cytosol] + H2O [cytosol] + Maltose [periplasm] → ADP [cytosol] + H+ [cytosol] + Maltose [cytosol] + Phosphate [cytosol]
   Genes: (k141_154_18 and k141_154_19 and k141_336_63) or (k141_154_19 and k141_215_12 and k141_336_63)
   Rhea 22132, 22133; MetaNetX MNXR101362

89. Maltose transport via PEP:Pyr PTS (periplasm) (MALTptspp)
   Maltose [periplasm] + Phosphoenolpyruvate [cytosol] → Maltose 6'-phosphate [cytosol] + Pyruvate [cytosol]
   Genes: k141_295_76 or (k141_295_76 and k141_87_71)
   MetaNetX MNXR101363

90. Melibiose transport in via symport (periplasm) (MELIBt2pp)
   H+ [periplasm] + Melibiose [periplasm] → H+ [cytosol] + Melibiose [cytosol]
   Genes: k141_154_26
   MetaNetX MNXR138587

91. Methanol reversible transport via diffusion (periplasm) (MEOHtrpp)
   Methanol [periplasm] ⇌ Methanol [cytosol]
   Genes: none (spontaneous)
   Rhea 34871, 34872; MetaNetX MNXR101464